Pathway: 2-Oxocarboxylic acid metabolism - Mycobacterium stomatepiae
KEGG pathway msto01210
Organism: Mycobacterium stomatepiae (Prokaryotes > Bacteria > Actinomycetota > Mycobacterium)
The steps and any description are KEGG's general ones. This genome's genes are matched to them by orthology.
Class: Pathway map

## Valine/isoleucine biosynthesis, pyruvate => valine / 2-oxobutanoate => isoleucine (module M00019, complete in this genome)
1. Pyruvate => (S)-2-Acetolactate. (S)-2-Acetolactate + CO2 <=> 2 Pyruvate (R00226, EC 2.2.1.6). Catalysed by acetolactate synthase I/II/III large subunit: alsS (MSTO_00520), MSTO_11910, ilvB (MSTO_18990), MSTO_28390, MSTO_34700, MSTO_37000, ilvX (MSTO_45240); acetolactate synthase I/III small subunit: ilvH (MSTO_18980).
2. (S)-2-Acetolactate <=> 3-Hydroxy-3-methyl-2-oxobutanoic acid (R05071, EC 1.1.1.86). Catalysed by ketol-acid reductoisomerase: ilvC (MSTO_18970).
3. 3-Hydroxy-3-methyl-2-oxobutanoic acid => (R)-2,3-Dihydroxy-3-methylbutanoate. (R)-2,3-Dihydroxy-3-methylbutanoate + NADP+ <=> 3-Hydroxy-3-methyl-2-oxobutanoic acid + NADPH + H+ (R04440, EC 1.1.1.86). Catalysed by ketol-acid reductoisomerase: ilvC.
* Alternative to steps 2-3: (S)-2-Acetolactate => (R)-2,3-Dihydroxy-3-methylbutanoate. (R)-2,3-Dihydroxy-3-methylbutanoate + NADP+ <=> (S)-2-Acetolactate + NADPH + H+ (R04439, EC 1.1.1.86). Catalysed by ketol-acid reductoisomerase: ilvC.
4. (R)-2,3-Dihydroxy-3-methylbutanoate => 3-Methyl-2-oxobutanoic acid. (R)-2,3-Dihydroxy-3-methylbutanoate <=> 3-Methyl-2-oxobutanoic acid + H2O (R04441, EC 4.2.1.9). Catalysed by dihydroxy-acid dehydratase: ilvD (MSTO_35330).
5. 3-Methyl-2-oxobutanoic acid <=> L-Valine. L-Valine + 2-Oxoglutarate <=> 3-Methyl-2-oxobutanoic acid + L-Glutamate (R01214, EC 2.6.1.42). Catalysed by branched-chain amino acid aminotransferase: ilvE (MSTO_01860).
6. New starting compound: 2-Oxobutanoate => (S)-2-Aceto-2-hydroxybutanoate. Pyruvate + 2-Oxobutanoate <=> (S)-2-Aceto-2-hydroxybutanoate + CO2 (R08648, EC 2.2.1.6). Catalysed by acetolactate synthase I/II/III large subunit: alsS, MSTO_11910, ilvB, MSTO_28390, MSTO_34700, MSTO_37000, ilvX; acetolactate synthase I/III small subunit: ilvH.
7. (S)-2-Aceto-2-hydroxybutanoate <=> (R)-3-Hydroxy-3-methyl-2-oxopentanoate (R05069, EC 1.1.1.86). Catalysed by ketol-acid reductoisomerase: ilvC.
8. (R)-3-Hydroxy-3-methyl-2-oxopentanoate => (R)-2,3-Dihydroxy-3-methylpentanoate. (R)-2,3-Dihydroxy-3-methylpentanoate + NADP+ <=> (R)-3-Hydroxy-3-methyl-2-oxopentanoate + NADPH + H+ (R05068, EC 1.1.1.86). Catalysed by ketol-acid reductoisomerase: ilvC.
9. (R)-2,3-Dihydroxy-3-methylpentanoate => (S)-3-Methyl-2-oxopentanoic acid. (R)-2,3-Dihydroxy-3-methylpentanoate <=> (S)-3-Methyl-2-oxopentanoic acid + H2O (R05070, EC 4.2.1.9). Catalysed by dihydroxy-acid dehydratase: ilvD.
10. (S)-3-Methyl-2-oxopentanoic acid <=> L-Isoleucine. L-Isoleucine + 2-Oxoglutarate <=> (S)-3-Methyl-2-oxopentanoic acid + L-Glutamate (R02199, EC 2.6.1.42). Catalysed by branched-chain amino acid aminotransferase: ilvE.

## Citrate cycle, first carbon oxidation, oxaloacetate => 2-oxoglutarate (module M00010, complete in this genome)
1. Oxaloacetate + Acetyl-CoA => Citrate. Citrate + CoA <=> Acetyl-CoA + H2O + Oxaloacetate (R00351, EC 2.3.3.1, 2.3.3.5). Catalysed by citrate synthase: citA (MSTO_48730), gltA2 (MSTO_48750); 2-methylcitrate synthase: prpc (MSTO_51770).
2. Citrate => Isocitrate. Citrate <=> cis-Aconitate + H2O (R01325, EC 4.2.1.3). Catalysed by aconitate hydratase A / 2-methylisocitrate dehydratase: acn (MSTO_12320). Then: Isocitrate <=> cis-Aconitate + H2O (R01900, EC 4.2.1.3). Catalysed by aconitate hydratase A / 2-methylisocitrate dehydratase: acn. Alternatively: Citrate <=> Isocitrate (R01324, EC 4.2.1.3). Catalysed by aconitate hydratase A / 2-methylisocitrate dehydratase: acn.
3. Isocitrate => 2-Oxoglutarate. Isocitrate + NADP+ <=> Oxalosuccinate + NADPH + H+ (R01899, EC 1.1.1.42). Catalysed by isocitrate dehydrogenase: icd (MSTO_26890), icd2 (MSTO_26900). Then: Oxalosuccinate <=> 2-Oxoglutarate + CO2 (R00268, EC 1.1.1.42). Catalysed by isocitrate dehydrogenase: icd, icd2. Alternatively: Isocitrate + NADP+ <=> 2-Oxoglutarate + CO2 + NADPH + H+ (R00267, EC 1.1.1.42). Catalysed by isocitrate dehydrogenase: icd, icd2.

## Ornithine biosynthesis, glutamate => ornithine (module M00028, complete in this genome)
1. L-Glutamate => N-Acetyl-L-glutamate. Acetyl-CoA + L-Glutamate <=> CoA + N-Acetyl-L-glutamate (R00259, EC 2.3.1.1). Catalysed by amino-acid N-acetyltransferase: argA (MSTO_16130); glutamate N-acetyltransferase / amino-acid N-acetyltransferase: argJ (MSTO_10370); N-acetylglutamate synthase: MSTO_32340.
2. N-Acetyl-L-glutamate => N-Acetyl-L-glutamate 5-phosphate. ATP + N-Acetyl-L-glutamate <=> ADP + N-Acetyl-L-glutamate 5-phosphate (R02649, EC 2.7.2.8). Catalysed by acetylglutamate kinase: argB (MSTO_10360).
3. N-Acetyl-L-glutamate 5-phosphate => N-Acetyl-L-glutamate 5-semialdehyde. N-Acetyl-L-glutamate 5-semialdehyde + Orthophosphate + NADP+ <=> N-Acetyl-L-glutamate 5-phosphate + NADPH + H+ (R03443, EC 1.2.1.38). Catalysed by N-acetyl-gamma-glutamyl-phosphate reductase: argC (MSTO_10380).
4. N-Acetyl-L-glutamate 5-semialdehyde => N-Acetylornithine. N-Acetylornithine + 2-Oxoglutarate <=> N-Acetyl-L-glutamate 5-semialdehyde + L-Glutamate (R02283, EC 2.6.1.11). Catalysed by acetylornithine/N-succinyldiaminopimelate aminotransferase: argD_1 (MSTO_10350).
5. N-Acetylornithine => L-Ornithine. N-Acetylornithine + L-Glutamate <=> L-Ornithine + N-Acetyl-L-glutamate (R02282, EC 2.3.1.35). Catalysed by glutamate N-acetyltransferase / amino-acid N-acetyltransferase: argJ.

## Leucine biosynthesis, 2-oxoisovalerate => 2-oxoisocaproate (module M00432, complete in this genome)
1. 3-Methyl-2-oxobutanoic acid + Acetyl-CoA => alpha-Isopropylmalate. alpha-Isopropylmalate + CoA <=> Acetyl-CoA + 3-Methyl-2-oxobutanoic acid + H2O (R01213, EC 2.3.3.13). Catalysed by 2-isopropylmalate synthase: leuA (MSTO_42790).
2. alpha-Isopropylmalate => (2R,3S)-3-Isopropylmalate. alpha-Isopropylmalate <=> 2-Isopropylmaleate + H2O (R03968, EC 4.2.1.33). Catalysed by 3-isopropylmalate/(R)-2-methylmalate dehydratase large subunit: leuC1 (MSTO_13350), leuC_1 (MSTO_18860), leuC_2 (MSTO_56770); 3-isopropylmalate/(R)-2-methylmalate dehydratase small subunit: leuD_1 (MSTO_13360), leuD_2 (MSTO_18850), leuD_3 (MSTO_56760). Then: (2R,3S)-3-Isopropylmalate <=> 2-Isopropylmaleate + H2O (R04001, EC 4.2.1.33). Catalysed by 3-isopropylmalate/(R)-2-methylmalate dehydratase large subunit: leuC1, leuC_1, leuC_2; 3-isopropylmalate/(R)-2-methylmalate dehydratase small subunit: leuD_1, leuD_2, leuD_3.
3. (2R,3S)-3-Isopropylmalate => 4-Methyl-2-oxopentanoate. (2R,3S)-3-Isopropylmalate + NAD+ <=> (2S)-2-Isopropyl-3-oxosuccinate + NADH + H+ (R04426, EC 1.1.1.85). Catalysed by 3-isopropylmalate dehydrogenase: leuB (MSTO_18920). Then: 4-Methyl-2-oxopentanoate + CO2 <=> (2S)-2-Isopropyl-3-oxosuccinate (R01652). Non-enzymatic.

## Isoleucine biosynthesis, pyruvate => 2-oxobutanoate (module M00535, partly present)
1. Pyruvate => (R)-2-Methylmalate. Reaction R07399. No gene is listed for this step.
2. (R)-2-Methylmalate => 2-Methylmaleate. (R)-2-Methylmalate <=> 2-Methylmaleate + H2O (R03896, EC 4.2.1.35). Catalysed by 3-isopropylmalate/(R)-2-methylmalate dehydratase large subunit: leuC1, leuC_1, leuC_2; 3-isopropylmalate/(R)-2-methylmalate dehydratase small subunit: leuD_1, leuD_2, leuD_3.
3. 2-Methylmaleate => D-erythro-3-Methylmalate. 2-Methylmaleate + H2O <=> D-erythro-3-Methylmalate (R03898, EC 4.2.1.35). Catalysed by 3-isopropylmalate/(R)-2-methylmalate dehydratase large subunit: leuC1, leuC_1, leuC_2; 3-isopropylmalate/(R)-2-methylmalate dehydratase small subunit: leuD_1, leuD_2, leuD_3.
4. D-erythro-3-Methylmalate => 2-Oxobutanoate. 2-Oxobutanoate + CO2 + NADH + H+ <=> D-erythro-3-Methylmalate + NAD+ (R00994, EC 1.1.1.85). Catalysed by 3-isopropylmalate dehydrogenase: leuB.

## Further reactions
* L-Aspartate => 4-Phospho-L-aspartate. ATP + L-Aspartate <=> ADP + 4-Phospho-L-aspartate (R00480, EC 2.7.2.4). Catalysed by aspartate kinase: ask (MSTO_42800).
* 4-Phospho-L-aspartate => L-Aspartate 4-semialdehyde. L-Aspartate 4-semialdehyde + Orthophosphate + NADP+ <=> 4-Phospho-L-aspartate + NADPH + H+ (R02291, EC 1.2.1.11). Catalysed by aspartate-semialdehyde dehydrogenase: asd (MSTO_42810).
* 2-Oxoglutarate <=> L-Glutamate. L-Alanine + 2-Oxoglutarate <=> Pyruvate + L-Glutamate (R00258, EC 2.6.1.2). Catalysed by alanine-synthesizing transaminase: MSTO_33510.
* 2-Oxoglutarate => Succinyl-CoA. 2 Reduced ferredoxin + Succinyl-CoA + CO2 + 2 H+ <=> 2 Oxidized ferredoxin + 2-Oxoglutarate + CoA (R01197, EC 1.2.7.11, 1.2.7.3). Catalysed by 2-oxoglutarate/2-oxoacid ferredoxin oxidoreductase subunit alpha: korA (MSTO_56440); 2-oxoglutarate/2-oxoacid ferredoxin oxidoreductase subunit beta: MSTO_56450.
* 2-Oxoglutarate => Succinyl-CoA. 2-Oxoglutarate + CoA + NAD+ <=> Succinyl-CoA + CO2 + NADH + H+ (R08549, EC 1.2.1.105). Catalysed by dihydrolipoyl dehydrogenase: lpd (MSTO_31820); multifunctional 2-oxoglutarate metabolism enzyme: kgd (MSTO_53060).
* 2-Oxoadipate => Glutaryl-CoA. 2-Oxoadipate + CoA + NAD+ <=> Glutaryl-CoA + CO2 + NADH + H+ (R01933, EC 1.2.1.-). Catalysed by dihydrolipoyl dehydrogenase: lpd.
* Pyruvate => Acetyl-CoA. Pyruvate + CoA + NAD+ <=> Acetyl-CoA + CO2 + NADH + H+ (R00209, EC 1.2.1.104). Catalysed by pyruvate dehydrogenase E1 component subunit alpha: pdhA (MSTO_04670); pyruvate dehydrogenase E1 component subunit beta: acoB (MSTO_04660); pyruvate dehydrogenase E1 component: aceE (MSTO_01160); dihydrolipoyl dehydrogenase: lpd; pyruvate dehydrogenase E2 component (dihydrolipoyllysine-residue acetyltransferase): MSTO_01800, MSTO_04640.
* Pyruvate => Acetyl-CoA. 2 Reduced ferredoxin + Acetyl-CoA + CO2 + 2 H+ <=> 2 Oxidized ferredoxin + Pyruvate + CoA (R01196, EC 1.2.7.1, 1.2.7.11). Catalysed by pyruvate ferredoxin oxidoreductase gamma subunit: MSTO_36520; 2-oxoglutarate/2-oxoacid ferredoxin oxidoreductase subunit alpha: korA; 2-oxoglutarate/2-oxoacid ferredoxin oxidoreductase subunit beta: MSTO_56450.
* (S)-2-Acetolactate => (R)-Acetoin. (S)-2-Acetolactate <=> (R)-Acetoin + CO2 (R02948, EC 4.1.1.5). Catalysed by acetolactate decarboxylase: MSTO_00510.
* 3-Methyl-2-oxobutanoic acid => 2-Methylpropanoyl-CoA. 3-Methyl-2-oxobutanoic acid + CoA + NAD+ <=> 2-Methylpropanoyl-CoA + CO2 + NADH + H+ (R01210, EC 1.2.1.25). Catalysed by dihydrolipoyl dehydrogenase: lpd; 2-oxoisovalerate dehydrogenase E1 component: bkdA (MSTO_21860).
* 2-Oxobutanoate => Propanoyl-CoA. 2 Oxidized ferredoxin + 2-Oxobutanoate + CoA <=> 2 Reduced ferredoxin + Propanoyl-CoA + CO2 + 2 H+ (R01199, EC 1.2.7.1). Catalysed by pyruvate ferredoxin oxidoreductase gamma subunit: MSTO_36520.
* 2-Oxobutanoate <=> (S)-2-Aminobutanoate. (S)-2-Aminobutanoate + 2-Oxoglutarate <=> 2-Oxobutanoate + L-Glutamate (R10991, EC 2.6.1.42). Catalysed by branched-chain amino acid aminotransferase: ilvE.
* (S)-3-Methyl-2-oxopentanoic acid => (S)-2-Methylbutanoyl-CoA. (S)-3-Methyl-2-oxopentanoic acid + CoA + NAD+ <=> (S)-2-Methylbutanoyl-CoA + CO2 + NADH + H+ (R03171, EC 1.2.1.25). Catalysed by dihydrolipoyl dehydrogenase: lpd; 2-oxoisovalerate dehydrogenase E1 component: bkdA.
* alpha-Isopropylmalate => (2R,3S)-3-Isopropylmalate. (2R,3S)-3-Isopropylmalate <=> alpha-Isopropylmalate (R10170, EC 4.2.1.33). Catalysed by 3-isopropylmalate/(R)-2-methylmalate dehydratase large subunit: leuC1, leuC_1, leuC_2; 3-isopropylmalate/(R)-2-methylmalate dehydratase small subunit: leuD_1, leuD_2, leuD_3.
* (2R,3S)-3-Isopropylmalate => 4-Methyl-2-oxopentanoate. (2R,3S)-3-Isopropylmalate + NAD+ <=> 4-Methyl-2-oxopentanoate + CO2 + NADH + H+ (R10052, EC 1.1.1.85). Catalysed by 3-isopropylmalate dehydrogenase: leuB.
* 4-Methyl-2-oxopentanoate <=> L-Leucine. L-Leucine + 2-Oxoglutarate <=> 4-Methyl-2-oxopentanoate + L-Glutamate (R01090, EC 2.6.1.42). Catalysed by branched-chain amino acid aminotransferase: ilvE.
* 4-Methyl-2-oxopentanoate => 3-Methylbutanoyl-CoA. 4-Methyl-2-oxopentanoate + CoA + NAD+ <=> 3-Methylbutanoyl-CoA + CO2 + NADH + H+ (R01651, EC 1.2.1.25). Catalysed by dihydrolipoyl dehydrogenase: lpd; 2-oxoisovalerate dehydrogenase E1 component: bkdA.
* 2-(2'-Methylthio)ethylmalic acid <=> 3-(2'-Methylthio)ethylmalic acid (R08620, EC 4.2.1.170). Catalysed by 3-isopropylmalate/(R)-2-methylmalate dehydratase large subunit: leuC1, leuC_1, leuC_2.
* Links 2-Oxo-5-methylthiopentanoic acid and Homomethionine. 2-Oxo-5-methylthiopentanoic acid + L-Amino acid <=> Homomethionine + 2-Oxo acid (R08622, EC 2.6.1.-). Catalysed by branched-chain amino acid aminotransferase: ilvE.
* 2-(3'-Methylthio)propylmalic acid <=> 3-(3'-Methylthio)propylmalic acid (R08624, EC 4.2.1.170). Catalysed by 3-isopropylmalate/(R)-2-methylmalate dehydratase large subunit: leuC1, leuC_1, leuC_2.
* Links 2-Oxo-6-methylthiohexanoic acid and Dihomomethionine. 2-Oxo-6-methylthiohexanoic acid + L-Amino acid <=> Dihomomethionine + 2-Oxo acid (R08626, EC 2.6.1.-). Catalysed by branched-chain amino acid aminotransferase: ilvE.
* 2-(4'-Methylthio)butylmalic acid <=> 3-(4'-Methylthio)butylmalic acid (R08628, EC 4.2.1.170). Catalysed by 3-isopropylmalate/(R)-2-methylmalate dehydratase large subunit: leuC1, leuC_1, leuC_2.
* 2-(5'-Methylthio)pentylmalic acid <=> 3-(5'-Methylthio)pentylmalic acid (R08634, EC 4.2.1.170). Catalysed by 3-isopropylmalate/(R)-2-methylmalate dehydratase large subunit: leuC1, leuC_1, leuC_2.
* 2-(6'-Methylthio)hexylmalic acid <=> 3-(6'-Methylthio)hexylmalic acid (R08641, EC 4.2.1.170). Catalysed by 3-isopropylmalate/(R)-2-methylmalate dehydratase large subunit: leuC1, leuC_1, leuC_2.
* 2-(7'-Methylthio)heptylmalic acid <=> 3-(7'-Methylthio)heptylmalic acid (R08645, EC 4.2.1.170). Catalysed by 3-isopropylmalate/(R)-2-methylmalate dehydratase large subunit: leuC1, leuC_1, leuC_2.

## Modules complete in this genome
* Valine/isoleucine biosynthesis, pyruvate => valine / 2-oxobutanoate => isoleucine (M00019)
* Ornithine biosynthesis, glutamate => ornithine (M00028)
* Citrate cycle, first carbon oxidation, oxaloacetate => 2-oxoglutarate (M00010)
* Citrate cycle, second carbon oxidation, 2-oxoglutarate => oxaloacetate (M00011)
* Leucine biosynthesis, 2-oxoisovalerate => 2-oxoisocaproate (M00432)
* Pyruvate oxidation, pyruvate => acetyl-CoA (M00307)
